Methionine and cysteine metabolism in Proteus penneri ATCC 35198
Subsystem of Proteus mirabilis ATCC 35198 (AlGepe/BioDataAnalysis), a genome-scale metabolic model of Proteus penneri ATCC 35198. It holds 22 reactions and 28 genes.

1. Methyltransferase, EC 2.1.1.-
   H+ + S-Adenosyl-L-homocysteine + 5 Methyltetrahydropteroyltri L glutamate ⇌ S-Adenosyl-L-methionine + Tetrahydropteroyltri L glutamate  (cytosol)
   Genes: g.1703.peg.1886

2. methionine adenosyltransferase, reversible, EC 2.5.1.6
   H2O + ATP + L-methionine ⇌ phosphate + S-Adenosyl-L-methionine + Diphosphate  (cytosol)
   Genes: g.1703.peg.4129

3. S-adenosylhomocysteine nucleosidase reversible, EC 3.2.2.9
   H2O + S-Adenosyl-L-homocysteine ⇌ Adenine + S-Ribosyl-L-homocysteine  (cytosol)
   Genes: g.1703.peg.1179 and g.1703.peg.1179

4. S-ribosylhomocysteine cleavage enzyme, EC 4.4.1.21
   S-Ribosyl-L-homocysteine → L-homocysteine + 4,5-dihydroxy-2,3-pentanedione  (cytosol)
   Genes: g.1703.peg.973

5. O-Acetyl-L-homoserine acetate-lyase, EC 2.5.1.49
   O-Acetyl-L-homoserine + Reduced thioredoxin + thiosulfate(2-) ⇌ H+ + acetate + L-homocysteine + Oxidized thioredoxin + Sulfite  (cytosol)
   Genes: g.1703.peg.2030 or g.1703.peg.2942

6. cysteine synthase (Thiosulfate), EC 2.5.1.47
   Reduced thioredoxin + thiosulfate(2-) + O-Acetyl-L-serine ⇌ H+ + acetate + Oxidized thioredoxin + Sulfite + L-cysteine  (cytosol)
   Genes: g.1703.peg.3473 or g.1703.peg.3261

7. Cysteine Desulfhydrase, EC 4.4.1.1
   H2O + L-cysteine → Ammonium + pyruvate + Hydrogen sulfide  (cytosol)
   Genes: g.1703.peg.3986 or g.1703.peg.3897 or g.1703.peg.1537 or g.1703.peg.1504

8. O-acetylhomoserine (thiol)-lyase, EC 2.5.1.49
   O-Acetyl-L-homoserine + Hydrogen sulfide → H+ + acetate + L-homocysteine  (cytosol)
   Genes: g.1703.peg.2942 or g.1703.peg.2030

9. 5-MethyltetrahydrofolateL-homocysteine S-methyltransferase, EC 2.1.1.13
   L-homocysteine + 5-Methyltetrahydrofolate ⇌ H+ + 5,6,7,8-Tetrahydrofolate + L-methionine  (cytosol)
   Genes: g.1703.peg.2199 or g.1703.peg.2706

10. 5 methyltetrahydropteroyltriglutamate homocysteine S methyltransferase, EC 2.1.1.14
   5 Methyltetrahydropteroyltri L glutamate + L-homocysteine → Tetrahydropteroyltri L glutamate + L-methionine  (cytosol)
   Genes: g.1703.peg.1886

11. cysteine synthase, EC 2.5.1.47
   Hydrogen sulfide + O-Acetyl-L-serine → H+ + acetate + L-cysteine  (cytosol)
   Genes: g.1703.peg.3261 or g.1703.peg.3473

12. O-Acetyl-L-homoserine succinate-lyase (adding cysteine), EC 2.5.1.48
   O-Acetyl-L-homoserine + L-cysteine → H+ + acetate + L-cystathionine  (cytosol)
   Genes: g.1703.peg.376

13. cystathionine b-lyase, EC 4.4.1.8
   H2O + L-cystathionine → Ammonium + pyruvate + L-homocysteine  (cytosol)
   Genes: g.1703.peg.3986 or g.1703.peg.1504 or g.1703.peg.1537 or g.1703.peg.3897

14. O-succinylhomoserine lyase reversible, EC 4.2.99.9
   L-cysteine + O-Succinyl-L-homoserine ⇌ H+ + L-cystathionine + Succinate  (cytosol)
   Genes: g.1703.peg.376

15. O-succinylhomoserine lyase (elimination), reversible, EC 4.2.99.9
   H2O + O-Succinyl-L-homoserine ⇌ H+ + Ammonium + 2-Oxobutanoate + Succinate  (cytosol)
   Genes: g.1703.peg.376

16. O-succinylhomoserine lyase (H2S), irreversible, EC 4.2.99.9
   Hydrogen sulfide + O-Succinyl-L-homoserine → H+ + L-homocysteine + Succinate  (cytosol)
   Genes: g.1703.peg.2942 or g.1703.peg.2030

17. sulfite reductase (NADPH2), EC 1.8.2.2
   3 H2O + 3 NADP+ + Hydrogen sulfide ⇌ 5 H+ + 3 NADPH + Sulfite  (cytosol)
   Genes: g.1703.peg.169 and (g.1703.peg.138 or g.1703.peg.74)

18. homoserine O-succinyltransferase, EC 2.3.1.46
   Succinyl-CoA + L-homoserine → CoA + O-Succinyl-L-homoserine  (cytosol)
   Genes: g.1703.peg.2378

19. 3-mercaptopyruvate sulfurtransferase, EC 2.8.1.2
   hydrogen cyanide + 3-mercaptopyruvate → H+ + pyruvate + thiocyanate  (cytosol)
   Genes: g.1703.peg.3856 or g.1703.peg.3901

20. RE3009
   (2R,3S,4R,5R)-5-(6-amino-9H-purin-9-yl)-4-hydroxy-2-({[(sulfonatooxy)phosphinato]oxy}methyl)oxolan-3-yl phosphate + Reduced thioredoxin → 2 H+ + adenosine 3',5'-bismonophosphate(4-) + Oxidized thioredoxin + Sulfite  (cytosol)
   Genes: unknown gene and g.1703.peg.488

21. Serine acetyltransferase (EC 2.3.1.30)
   Acetyl-CoA + L-serine → CoA + O-Acetyl-L-serine  (cytosol)
   Genes: g.1703.peg.30 or g.1703.peg.163

22. L-serine ammonia-lyase Glycine, serine and threonine metabolism EC:4.3.1.17
   L-serine → Ammonium + pyruvate  (cytosol)
   Genes: g.1703.peg.3682 or g.1703.peg.3271 or g.1703.peg.3369 or (g.1703.peg.834 and g.1703.peg.834)